Folate mitochondrial in Homo sapiens
Subsystem of S1SBMLmodel (Benjamin-Reyes-S/MitoCore-curation-workflow), a genome-scale metabolic model of Homo sapiens. It holds 13 reactions and 5 genes.

1. FTHFDHm MitoCore 10-Formyltetrahydrofolate + NADP+ + H2O --> Tetrahydrofolate + CO2 + NADPH + H+ (FTHFDHm_MitoCore), EC 1.5.1.6
   10-Formyltetrahydrofolate [mitochondrion] + H2O [mitochondrion] + NADP [mitochondrion] + 0.0292273 prot_pool pseudometabolite for unmeasured proteins [autoPACMEN] -> H [mitochondrion] + NADPH [mitochondrion] + CO2 [mitochondrion] + Tetrahydrofolate [mitochondrion]
   Genes: ALDH1L2
   KEGG R00941

2. r0226 Dihydrofolate + NADPH + H+ --> Tetrahydrofolate + NADP+ (r0226_TG_reverse), EC 1.5.1.3
   NADP [mitochondrion] + Tetrahydrofolate [mitochondrion] + 0.000240222 prot_pool pseudometabolite for unmeasured proteins [autoPACMEN] -> H [mitochondrion] + NADPH [mitochondrion] + Dihydrofolate [mitochondrion]
   Genes: DHFR2
   KEGG R00939

3. r0514 Folate + NADPH + H+ --> Dihydrofolate + NADP+ (r0514_TG_reverse), EC 1.5.1.3
   NADP [mitochondrion] + Dihydrofolate [mitochondrion] + 0.000513295 prot_pool pseudometabolite for unmeasured proteins [autoPACMEN] -> NADPH [mitochondrion] + Folate [mitochondrion]
   Genes: DHFR2
   KEGG R02236

4. r0514 Folate + NADPH + H+ --> Dihydrofolate + NADP+ (r0514_TG_forward), EC 1.5.1.3
   NADPH [mitochondrion] + Folate [mitochondrion] + 0.0016567 prot_pool pseudometabolite for unmeasured proteins [autoPACMEN] -> NADP [mitochondrion] + Dihydrofolate [mitochondrion]
   Genes: DHFR2
   KEGG R02236

5. r0226 Dihydrofolate + NADPH + H+ --> Tetrahydrofolate + NADP+ (r0226_TG_forward), EC 1.5.1.3
   H [mitochondrion] + NADPH [mitochondrion] + Dihydrofolate [mitochondrion] + 0.00190653 prot_pool pseudometabolite for unmeasured proteins [autoPACMEN] -> NADP [mitochondrion] + Tetrahydrofolate [mitochondrion]
   Genes: DHFR2
   KEGG R00939

6. FTHFLm Tetrahydrofolate + Formate + ATP --> ADP + Orthophosphate + 10-Formyltetrahydrofolate (FTHFLm_GPRSPLIT_1_TG_forward), EC 6.3.4.3
   ATP [mitochondrion] + Tetrahydrofolate [mitochondrion] + Formate [mitochondrion] + 4.56871e-05 Pseudo-metabolite of protein ENSG00000120254 [sMOMENT] + 0.00483324 prot_pool pseudometabolite for unmeasured proteins [autoPACMEN] -> 10-Formyltetrahydrofolate [mitochondrion] + ADP [mitochondrion] + Orthophosphate [mitochondrion]
   Genes: MTHFD1L
   KEGG R00943

7. MTHFCm 5,10-Methenyltetrahydrofolate + H2O --> 10-Formyltetrahydrofolate + H+ (MTHFCm_TG_reverse), EC 3.5.4.9
   10-Formyltetrahydrofolate [mitochondrion] + H [mitochondrion] + 0.000110859 prot_pool pseudometabolite for unmeasured proteins [autoPACMEN] -> H2O [mitochondrion] + 5,10-Methenyltetrahydrofolate [mitochondrion]
   Genes: MTHFD2L or MTHFD2
   KEGG R01655

8. MTHFDm 5,10-Methylenetetrahydrofolate + NADP+ --> 5,10-Methenyltetrahydrofolate + NADPH (MTHFDm_TG_reverse), EC 1.5.1.5
   NADPH [mitochondrion] + 5,10-Methenyltetrahydrofolate [mitochondrion] + 0.000560588 prot_pool pseudometabolite for unmeasured proteins [autoPACMEN] -> NADP [mitochondrion] + 5,10-Methylenetetrahydrofolate [mitochondrion]
   Genes: MTHFD2L
   KEGG R01220

9. MTHFDm 5,10-Methylenetetrahydrofolate + NADP+ --> 5,10-Methenyltetrahydrofolate + NADPH (MTHFDm_TG_forward), EC 1.5.1.5
   NADP [mitochondrion] + 5,10-Methylenetetrahydrofolate [mitochondrion] + 0.000560588 prot_pool pseudometabolite for unmeasured proteins [autoPACMEN] -> NADPH [mitochondrion] + 5,10-Methenyltetrahydrofolate [mitochondrion]
   Genes: MTHFD2L
   KEGG R01220 Closed in the default model.

10. MTHFD2m 5,10-Methylenetetrahydrofolate + NAD+ --> 5,10-Methenyltetrahydrofolate + NADH (MTHFD2m_TG_reverse), EC 1.5.1.15
   NADH [mitochondrion] + 5,10-Methenyltetrahydrofolate [mitochondrion] + 0.00364141 prot_pool pseudometabolite for unmeasured proteins [autoPACMEN] -> NAD [mitochondrion] + 5,10-Methylenetetrahydrofolate [mitochondrion]
   Genes: MTHFD2L or MTHFD2
   KEGG R01218

11. MTHFD2m 5,10-Methylenetetrahydrofolate + NAD+ --> 5,10-Methenyltetrahydrofolate + NADH (MTHFD2m_TG_forward), EC 1.5.1.15
   NAD [mitochondrion] + 5,10-Methylenetetrahydrofolate [mitochondrion] + 0.00364141 prot_pool pseudometabolite for unmeasured proteins [autoPACMEN] -> NADH [mitochondrion] + 5,10-Methenyltetrahydrofolate [mitochondrion]
   Genes: MTHFD2L or MTHFD2
   KEGG R01218 Closed in the default model.

12. MTHFCm 5,10-Methenyltetrahydrofolate + H2O --> 10-Formyltetrahydrofolate + H+ (MTHFCm_TG_forward), EC 3.5.4.9
   H2O [mitochondrion] + 5,10-Methenyltetrahydrofolate [mitochondrion] + 0.000110859 prot_pool pseudometabolite for unmeasured proteins [autoPACMEN] -> 10-Formyltetrahydrofolate [mitochondrion] + H [mitochondrion]
   Genes: MTHFD2L or MTHFD2
   KEGG R01655

13. FTHFLm Tetrahydrofolate + Formate + ATP --> ADP + Orthophosphate + 10-Formyltetrahydrofolate (FTHFLm_GPRSPLIT_1_TG_reverse), EC 6.3.4.3
   10-Formyltetrahydrofolate [mitochondrion] + ADP [mitochondrion] + Orthophosphate [mitochondrion] + 4.56871e-05 Pseudo-metabolite of protein ENSG00000120254 [sMOMENT] + 0.00483324 prot_pool pseudometabolite for unmeasured proteins [autoPACMEN] -> ATP [mitochondrion] + Tetrahydrofolate [mitochondrion] + Formate [mitochondrion]
   Genes: MTHFD1L
   KEGG R00943